Glycerophospholipid metabolism in Ehrlichia ruminantium (strain Welgevonden)
Subsystem of Path2Models BMID000000142657, a genome-scale metabolic model of Ehrlichia ruminantium (strain Welgevonden). It holds 10 reactions and 9 genes.
The model assigns no subsystems; reactions are grouped by the KEGG pathway of their KEGG reaction, so a group may be only a fragment of its pathway. Arrows are two-way because the pipeline did not curate directions.

1. CDP-diacylglycerol:L-serine 3-phosphatidyltransferase (MNXR58187_i), EC 2.7.8.8
   H(+) + CMP + 3-sn-phosphatidyl-L-serine ⇌ a CDP-diacylglycerol + L-serine  (intracellular)
   Genes: ERWE_CDS_03210

2. CTP:phosphatidate cytidyltransferase (MNXR5890_i), EC 2.7.7.41
   H(+) + diphosphate(3-) + a CDP-diacylglycerol ⇌ H(+) + a 1,2-diacylglycerol-3-phosphate + CTP(3-)  (intracellular)
   Genes: ERWE_CDS_07600

3. acyl-CoA:1-acyl-sn-glycerol-3-phosphate 2-O-acyltransferase (MNXR7806_i), EC 2.3.1.51
   a 1,2-diacylglycerol-3-phosphate + CoA ⇌ 1-acyl-sn-glycerol 3-phosphate + acyl-CoA  (intracellular)
   Genes: ERWE_CDS_00460

4. acyl-CoA:sn-glycerol-3-phosphate 1-O-acyltransferase (MNXR6027_i), EC 2.3.1.15
   CoA + 1-acyl-sn-glycerol 3-phosphate ⇌ acyl-CoA + sn-glycerol 3-phosphate(2-)  (intracellular)
   Genes: ERWE_CDS_00020 or ERWE_CDS_06020

5. sn-Glycerol-3-phosphate:NAD+ 2-oxidoreductase (MNXR2438_i), EC 1.1.1.261, 1.1.1.8, 1.1.1.94
   H(+) + NADH(2-) + glycerone phosphate ⇌ sn-glycerol 3-phosphate(2-) + NAD(+)  (intracellular)
   Genes: ERWE_CDS_06920

6. sn-Glycerol-3-phosphate:NADP+ 2-oxidoreductase (MNXR2439_i), EC 1.1.1.261, 1.1.1.94
   H(+) + NADPH + glycerone phosphate ⇌ NADP(+) + sn-glycerol 3-phosphate(2-)  (intracellular)
   Genes: ERWE_CDS_06920

7. Phosphatidylglycerophosphate phosphohydrolase (MNXR56093_i), EC 3.1.3.27
   H2O + 3-(3-sn-phosphatidyl)-sn-glycerol 1-phosphate ⇌ sn-glycerol 3-phosphate(2-) + phosphate  (intracellular)
   Genes: ERWE_CDS_02000

8. CDP-diacylglycerol:sn-glycerol-3-phosphate 3-phosphatidyltransferase (MNXR1099_i), EC 2.7.8.5
   H(+) + CMP + 3-(3-sn-phosphatidyl)-sn-glycerol 1-phosphate ⇌ a CDP-diacylglycerol + sn-glycerol 3-phosphate(2-)  (intracellular)
   Genes: ERWE_CDS_08790

9. L-1-phosphatidylethanolamine:L-serine phosphatidyltransferase (MNXR57369_i), EC 2.7.8.29
   ethanolamine + 3-sn-phosphatidyl-L-serine ⇌ sn-glycero-3-phosphoethanolamine zwitterion + L-serine  (intracellular)
   Genes: ERWE_CDS_03220

10. Phsophatidyl-L-serine carboxy-lyase (MNXR56304_i), EC 4.1.1.65
   H(+) + 3-sn-phosphatidyl-L-serine ⇌ CO(2) + sn-glycero-3-phosphoethanolamine zwitterion  (intracellular)
   Genes: ERWE_CDS_03220